One subsystem of Gut microbiome atlas model msp_0103, a genome-scale metabolic model of [Clostridium] innocuum (metagenomic species pangenome msp_0103): 6 reactions.
The model file names no subsystems; reactions are grouped by the subsystem or pathway that their identifiers have in BiGG, VMH, KEGG or MetaCyc, so a group may be only a fragment of its pathway.

1. Formate:NADP+ oxidoreductase, EC 1.2.1.43
   NADP + Formate -> NADPH + CO2  (cytosol)

2. rxn03644, EC 5.-.-.-
   D-arabino-6-Phospho-hex-3-ulose <-> D-fructose-6-phosphate  (cytosol)

3. ATP:D-fructose-6-phosphate 1-phosphotransferase, EC 2.7.1.11
   ATP + D-fructose-6-phosphate -> ADP + D-fructose-1,6-bisphosphate  (cytosol)

4. D-Fructose-1,6-bisphosphate D-glyceraldehyde-3-phosphate-lyase, EC 4.1.2.13
   D-fructose-1,6-bisphosphate <-> Glycerone-phosphate + Glyceraldehyde3-phosphate  (cytosol)

5. Hydrogen:(acceptor) oxidoreductase, EC 1.12.98.1
   Coenzyme F420 + H2 -> Reduced coenzyme F420  (cytosol)

6. carbon-monoxide,water:ferredoxin oxidoreductase, EC 1.2.7.4
   H2O + CO + Oxidizedferredoxin <-> CO2 + 3 H+ + Reducedferredoxin  (cytosol)

Subsystem: Methane metabolism